Terpenoid backbone biosynthesis in Streptococcus downei MFe28
Subsystem of AGORA2 Streptococcus downei MFe28, a genome-scale metabolic model of Streptococcus downei MFe28, version 2.01. It holds 9 reactions and 1 gene.

1. 1-deoxy-D-xylulose 5-phosphate synthase (DXPS), EC 4.1.3.37
   Glyceraldehyde 3-phosphate + H+ + Pyruvate => CO2 + 1-deoxy-D-xylulose 5-phosphate  (cytosol)
   Genes: Streptococcus_downei_MFe28__.RAST.CDS.1162

2. 1-deoxy-D-xylulose reductoisomerase (DXPRIi), EC 1.1.1.267
   1-deoxy-D-xylulose 5-phosphate + H+ + NADPH => 2-C-methyl-D-erythritol 4-phosphate + NADP+  (cytosol)

3. 2-C-methyl-D-erythritol 4-phosphate cytidylyltransferase (MEPCT), EC 2.7.7.60
   2-C-methyl-D-erythritol 4-phosphate + CTP + H+ => 4-(cytidine 5-diphospho)-2-C-methyl-D-erythritol + Diphosphate  (cytosol)

4. 4-(cytidine 5-diphospho)-2-C-methyl-D-erythritol kinase (CDPMEK), EC 2.7.1.148
   4-(cytidine 5-diphospho)-2-C-methyl-D-erythritol + ATP => 2-phospho-4-(cytidine 5-diphospho)-2-C-methyl-D-erythritol + ADP + H+  (cytosol)

5. 2-C-methyl-D-erythritol 2,4-cyclodiphosphate synthase (MECDPS), EC 4.6.1.12
   2-phospho-4-(cytidine 5-diphospho)-2-C-methyl-D-erythritol => 2-C-methyl-D-erythritol 2,4-cyclodiphosphate + CMP  (cytosol)

6. 2C-methyl-D-erythritol 2,4 cyclodiphosphate dehydratase (MECDPDH2), EC 1.17.7.1
   2-C-methyl-D-erythritol 2,4-cyclodiphosphate + NADH => 1-hydroxy-2-methyl-2-(E)-butenyl 4-diphosphate + H2O + NAD+  (cytosol)

7. 1-hydroxy-2-methyl-2-(E)-butenyl 4-diphosphate reductase (dmpp) (DMPPS), EC 1.17.1.2
   1-hydroxy-2-methyl-2-(E)-butenyl 4-diphosphate + H+ + NADH => Dimethylallyl diphosphate + H2O + NAD+  (cytosol)

8. prenyl transferase (PREN), EC 2.5.1.30
   Farnesyl diphosphate + 4 Isopentenyl diphosphate => all-trans-Heptaprenyl diphosphate + 4 Diphosphate  (cytosol)

9. all-trans-Heptaprenyltransferase (HETT), EC 2.5.1.90
   all-trans-Heptaprenyl diphosphate + Isopentenyl diphosphate => all-trans-Octaprenyl diphosphate + Diphosphate  (cytosol)